Pathway: Metabolic pathways - Microbulbifer sp. A4B17 (part 4 of 8)
KEGG pathway mii01100
Organism: Microbulbifer sp. A4B17 (Prokaryotes > Bacteria > other Gammaproteobacteria > Microbulbifer)
Derived from the reference map by orthology, which does not show that the pathway is active here.

[Phosphatidylethanolamine (PE) biosynthesis, PA => PS => PE (module M00093, complete in this genome)]
Step 3: Phosphatidylserine <=> Phosphatidylethanolamine. Phosphatidylserine <=> Phosphatidylethanolamine + CO2 (R02055, EC 4.1.1.65). Catalysed by phosphatidylserine decarboxylase: psd (BTJ40_01365).

[Arginine biosynthesis, ornithine => arginine (module M00844, complete in this genome)]
Step 1: Carbamoyl phosphate + L-Ornithine <=> L-Citrulline. Carbamoyl phosphate + L-Ornithine <=> Orthophosphate + L-Citrulline (R01398, EC 2.1.3.3). Catalysed by ornithine carbamoyltransferase: argF (BTJ40_16525).
Step 2: L-Citrulline + L-Aspartate <=> N-(L-Arginino)succinate. ATP + L-Citrulline + L-Aspartate <=> AMP + Diphosphate + N-(L-Arginino)succinate (R01954, EC 6.3.4.5). Catalysed by argininosuccinate synthase: BTJ40_05430.
Step 3: N-(L-Arginino)succinate <=> L-Arginine + Fumarate. N-(L-Arginino)succinate <=> Fumarate + L-Arginine (R01086, EC 4.3.2.1). Catalysed by argininosuccinate lyase: argH (BTJ40_01110).

[UDP-QuiNAc biosynthesis, UDP-GlcNAc => UDP-QuiNAc (module M01009, complete in this genome)]
Step 1: UDP-N-acetyl-alpha-D-glucosamine <=> UDP-2-acetamido-4-dehydro-2,6-dideoxyglucose. UDP-N-acetyl-alpha-D-glucosamine <=> UDP-2-acetamido-4-dehydro-2,6-dideoxyglucose + H2O (R10266, EC 4.2.1.135). Catalysed by UDP-N-acetylglucosamine 4,6-dehydratase: BTJ40_14955.
Step 2: UDP-2-acetamido-4-dehydro-2,6-dideoxyglucose <=> UDP-2-acetamido-2,6-dideoxy-alpha-D-glucose. UDP-2-acetamido-4-dehydro-2,6-dideoxyglucose + NADPH + H+ <=> UDP-2-acetamido-2,6-dideoxy-alpha-D-glucose + NADP+ (R12556, EC 1.1.1.426). Catalysed by UDP-N-acetyl-alpha-D-quinovosamine dehydrogenase: BTJ40_13435. Alternatively: UDP-2-acetamido-4-dehydro-2,6-dideoxyglucose + NADH + H+ <=> UDP-2-acetamido-2,6-dideoxy-alpha-D-glucose + NAD+ (R12760, EC 1.1.1.426). Catalysed by UDP-N-acetyl-alpha-D-quinovosamine dehydrogenase: BTJ40_13435.

[GDP-Man biosynthesis, Fru-6P => GDP-Man (module M01000, complete in this genome)]
Step 1: D-Fructose 6-phosphate <=> D-Mannose 6-phosphate. D-Mannose 6-phosphate <=> D-Fructose 6-phosphate (R00772, EC 5.3.1.8). Catalysed by mannose-1-phosphate guanylyltransferase / mannose-6-phosphate isomerase: BTJ40_02865.
Step 2: D-Mannose 6-phosphate <=> D-Mannose 1-phosphate (R01818, EC 5.4.2.8). Catalysed by phosphomannomutase: BTJ40_02900; phosphomannomutase / phosphoglucomutase: BTJ40_21625.
Step 3: D-Mannose 1-phosphate <=> GDP-mannose. GTP + D-Mannose 1-phosphate <=> Diphosphate + GDP-mannose (R00885, EC 2.7.7.13). Catalysed by mannose-1-phosphate guanylyltransferase / mannose-6-phosphate isomerase: BTJ40_02865.

[Cysteine biosynthesis, serine => cysteine (module M00021, complete in this genome)]
Step 1: L-Serine <=> O-Acetyl-L-serine. L-Serine + Acetyl-CoA <=> O-Acetyl-L-serine + CoA (R00586, EC 2.3.1.30). Catalysed by serine O-acetyltransferase: BTJ40_01755, cysE (BTJ40_17835).
Step 2: O-Acetyl-L-serine + Hydrogen sulfide <=> L-Cysteine. O-Acetyl-L-serine + Hydrogen sulfide <=> L-Cysteine + Acetate (R00897, EC 2.5.1.47). Catalysed by cysteine synthase: cysK (BTJ40_20795).

[Glutathione biosynthesis, glutamate => glutathione (module M00118, complete in this genome)]
Step 1: L-Glutamate <=> gamma-L-Glutamyl-L-cysteine. ATP + L-Glutamate + L-Cysteine <=> ADP + Orthophosphate + gamma-L-Glutamyl-L-cysteine (R00894, EC 6.3.2.2). Catalysed by glutamate---cysteine ligase: BTJ40_21480.
Step 2: gamma-L-Glutamyl-L-cysteine <=> Glutathione. ATP + gamma-L-Glutamyl-L-cysteine + Glycine <=> ADP + Orthophosphate + Glutathione (R00497, EC 6.3.2.3). Catalysed by glutathione synthase: BTJ40_01270.

[Phosphate acetyltransferase-acetate kinase pathway, acetyl-CoA => acetate (module M00579, complete in this genome)]
Step 1: Acetyl-CoA <=> Acetyl phosphate. Acetyl-CoA + Orthophosphate <=> CoA + Acetyl phosphate (R00230, EC 2.3.1.8). Catalysed by phosphate acetyltransferase: BTJ40_13190.
Step 2: Acetyl phosphate <=> Acetate. ATP + Acetate <=> ADP + Acetyl phosphate (R00315, EC 2.7.2.1). Catalysed by acetate kinase: BTJ40_13185.

[Proline degradation, proline => glutamate (module M00970, complete in this genome)]
Step 1: L-Proline <=> (S)-1-Pyrroline-5-carboxylate. L-Proline + Quinone <=> (S)-1-Pyrroline-5-carboxylate + Hydroquinone (R01253, EC 1.5.5.2). Catalysed by RHH-type transcriptional regulator, proline utilization regulon repressor / proline dehydrogenase / delta 1-pyrroline-5-carboxylate dehydrogenase: BTJ40_09410.
Step 2: (S)-1-Pyrroline-5-carboxylate <=> L-Glutamate 5-semialdehyde. L-Glutamate 5-semialdehyde <=> (S)-1-Pyrroline-5-carboxylate + H2O (R03314). Non-enzymatic.
Step 3: L-Glutamate 5-semialdehyde <=> L-Glutamate. L-Glutamate 5-semialdehyde + NADP+ + H2O <=> L-Glutamate + NADPH + H+ (R13148, EC 1.2.1.88). Catalysed by RHH-type transcriptional regulator, proline utilization regulon repressor / proline dehydrogenase / delta 1-pyrroline-5-carboxylate dehydrogenase: BTJ40_09410.

[GDP-L-Fuc biosynthesis, GDP-Man => GDP-L-Fuc (module M01016, complete in this genome)]
Step 1: GDP-mannose <=> GDP-4-dehydro-6-deoxy-D-mannose. GDP-mannose <=> GDP-4-dehydro-6-deoxy-D-mannose + H2O (R00888, EC 4.2.1.47). Catalysed by GDPmannose 4,6-dehydratase: gmd (BTJ40_14070).
Step 2: GDP-4-dehydro-6-deoxy-D-mannose <=> GDP-L-fucose. GDP-L-fucose + NADP+ <=> GDP-4-dehydro-6-deoxy-D-mannose + NADPH + H+ (R05692, EC 1.1.1.271). Catalysed by GDP-L-fucose synthase: BTJ40_14065.

[UDP-Galf biosynthesis, UDP-Glc => UDP-Galf (module M01004, complete in this genome)]
Step 1: UDP-glucose <=> UDP-alpha-D-galactose (R00291, EC 5.1.3.2). Catalysed by UDP-glucose 4-epimerase: galE (BTJ40_02280), BTJ40_21950.
Step 2: UDP-alpha-D-galactose <=> UDP-alpha-D-galactofuranose (R00505, EC 5.4.99.9). Catalysed by UDP-galactopyranose mutase: glf (BTJ40_14110).

[KDO2-lipid A biosynthesis, Raetz pathway, LpxL-LpxM type (module M00060, partly present)]
Step 1: UDP-N-acetyl-alpha-D-glucosamine <=> UDP-3-O-(3-hydroxytetradecanoyl)-N-acetylglucosamine. (3R)-3-Hydroxytetradecanoyl-[acyl-carrier protein] + UDP-N-acetyl-alpha-D-glucosamine <=> Acyl-carrier protein + UDP-3-O-(3-hydroxytetradecanoyl)-N-acetylglucosamine (R04567, EC 2.3.1.129). Catalysed by UDP-N-acetylglucosamine acyltransferase: BTJ40_15830.
Step 2: UDP-3-O-(3-hydroxytetradecanoyl)-N-acetylglucosamine <=> UDP-3-O-(3-hydroxytetradecanoyl)-D-glucosamine. UDP-3-O-(3-hydroxytetradecanoyl)-N-acetylglucosamine + H2O <=> UDP-3-O-(3-hydroxytetradecanoyl)-D-glucosamine + Acetate (R04587, EC 3.5.1.108). Catalysed by UDP-3-O-[3-hydroxymyristoyl] N-acetylglucosamine deacetylase: BTJ40_16880.
Step 3: UDP-3-O-(3-hydroxytetradecanoyl)-D-glucosamine <=> UDP-2,3-bis(3-hydroxytetradecanoyl)glucosamine. UDP-3-O-(3-hydroxytetradecanoyl)-D-glucosamine + (3R)-3-Hydroxytetradecanoyl-[acyl-carrier protein] <=> UDP-2,3-bis(3-hydroxytetradecanoyl)glucosamine + Acyl-carrier protein (R04550, EC 2.3.1.191). Catalysed by UDP-3-O-[3-hydroxymyristoyl] glucosamine N-acyltransferase: lpxD (BTJ40_15840).
Step 4: UDP-2,3-bis(3-hydroxytetradecanoyl)glucosamine <=> Lipid X. UDP-2,3-bis(3-hydroxytetradecanoyl)glucosamine + H2O <=> UMP + Lipid X (R04549, EC 3.6.1.54). Catalysed by UDP-2,3-diacylglucosamine hydrolase: BTJ40_14310.
Step 5: UDP-2,3-bis(3-hydroxytetradecanoyl)glucosamine + Lipid X <=> Lipid A disaccharide. UDP-2,3-bis(3-hydroxytetradecanoyl)glucosamine + Lipid X <=> UDP + Lipid A disaccharide (R04606, EC 2.4.1.182). Catalysed by lipid-A-disaccharide synthase: BTJ40_15825.
Step 6: Lipid A disaccharide <=> 2,3,2'3'-Tetrakis(3-hydroxytetradecanoyl)-D-glucosaminyl-1,6-beta-D-glucosamine 1,4'-bisphosphate. ATP + Lipid A disaccharide <=> ADP + 2,3,2'3'-Tetrakis(3-hydroxytetradecanoyl)-D-glucosaminyl-1,6-beta-D-glucosamine 1,4'-bisphosphate (R04657, EC 2.7.1.130). Catalysed by tetraacyldisaccharide 4'-kinase: BTJ40_12335.
Step 7: 2,3,2'3'-Tetrakis(3-hydroxytetradecanoyl)-D-glucosaminyl-1,6-beta-D-glucosamine 1,4'-bisphosphate <=> 3-Deoxy-D-manno-octulosonyl-lipid IV(A). 2,3,2'3'-Tetrakis(3-hydroxytetradecanoyl)-D-glucosaminyl-1,6-beta-D-glucosamine 1,4'-bisphosphate + CMP-3-deoxy-D-manno-octulosonate <=> 3-Deoxy-D-manno-octulosonyl-lipid IV(A) + CMP (R04658, EC 2.4.99.12). Catalysed by 3-deoxy-D-manno-octulosonic-acid transferase: BTJ40_19990.
Step 8: 3-Deoxy-D-manno-octulosonyl-lipid IV(A) <=> KDO2-lipid IVA. 3-Deoxy-D-manno-octulosonyl-lipid IV(A) + CMP-3-deoxy-D-manno-octulosonate <=> KDO2-lipid IVA + CMP (R05074, EC 2.4.99.13). Catalysed by 3-deoxy-D-manno-octulosonic-acid transferase: BTJ40_19990.
Step 9: KDO2-lipid IVA <=> Lauroyl-KDO2-lipid IV(A). Dodecanoyl-[acyl-carrier protein] + KDO2-lipid IVA <=> Lauroyl-KDO2-lipid IV(A) + Acyl-carrier protein (R05146, EC 2.3.1.241). Catalysed by Kdo2-lipid IVA lauroyltransferase/acyltransferase: BTJ40_00075, BTJ40_03940.
Step 10: Lauroyl-KDO2-lipid IV(A) <=> KDO2-lipid A. Reaction R05075. No gene is listed for this step.

[Reductive citrate cycle (Arnon-Buchanan cycle) (module M00173, partly present)]
Step 1: Acetyl-CoA <=> Pyruvate. Reaction R01196 or R10866. No gene is listed for this step.
Step 2: Pyruvate <=> Phosphoenolpyruvate. ATP + Pyruvate + H2O <=> AMP + Phosphoenolpyruvate + Orthophosphate (R00199, EC 2.7.9.2). Catalysed by pyruvate, water dikinase: BTJ40_13220.
Step 3: Phosphoenolpyruvate <=> Oxaloacetate. Orthophosphate + Oxaloacetate <=> H2O + Phosphoenolpyruvate + CO2 (R00345, EC 4.1.1.31). Catalysed by phosphoenolpyruvate carboxylase: BTJ40_01990.
Step 4: Oxaloacetate <=> (S)-Malate. Reaction R00342 (BTJ40_13305), as in step 10 of module M00009.
Step 5: (S)-Malate <=> Fumarate. Reaction R01082 (BTJ40_05990, aspA), as in step 9 of module M00009.
Step 6: Fumarate <=> Succinate. Reaction R02164 (BTJ40_16730, sdhB, sdhC, sdhD), as in step 8 of module M00009.
Step 7: Succinate <=> Succinyl-CoA. Reaction R00405 (BTJ40_16700, BTJ40_16705), as in step 7 of module M00009.
Step 8: Succinyl-CoA <=> 2-Oxoglutarate. Reaction R01197. No gene is listed for this step.
Step 9: 2-Oxoglutarate <=> Isocitrate. Reaction R00267 (BTJ40_10090), as in step 3 of module M00009.
Step 10: Isocitrate <=> cis-Aconitate. Reaction R01900 (acnB, BTJ40_05255), as in step 2 of module M00009.
Step 11: cis-Aconitate <=> Citrate. Reaction R01325 (acnB, BTJ40_05255), as in step 2 of module M00009.
Step 12: Citrate <=> (3S)-Citryl-CoA. Reaction R01322. No gene is listed for this step.
Step 13: (3S)-Citryl-CoA <=> Oxaloacetate + Acetyl-CoA. Reaction R00354. No gene is listed for this step.

[Riboflavin biosynthesis, plants and bacteria, GTP => riboflavin/FMN/FAD (module M00125, partly present)]
Step 1: GTP <=> 2,5-Diamino-6-(5-phospho-D-ribosylamino)pyrimidin-4(3H)-one. GTP + 4 H2O <=> Formate + 2,5-Diamino-6-(5-phospho-D-ribosylamino)pyrimidin-4(3H)-one + 2 Orthophosphate (R00425, EC 3.5.4.25). Catalysed by GTP cyclohydrolase II: ribA (BTJ40_19095); 3,4-dihydroxy 2-butanone 4-phosphate synthase / GTP cyclohydrolase II: ribB (BTJ40_19125).
Step 2: 2,5-Diamino-6-(5-phospho-D-ribosylamino)pyrimidin-4(3H)-one <=> 5-Amino-6-(5'-phosphoribosylamino)uracil. 2,5-Diamino-6-(5-phospho-D-ribosylamino)pyrimidin-4(3H)-one + H2O <=> 5-Amino-6-(5'-phosphoribosylamino)uracil + Ammonia (R03459, EC 3.5.4.26). Catalysed by diaminohydroxyphosphoribosylaminopyrimidine deaminase / 5-amino-6-(5-phosphoribosylamino)uracil reductase: ribD (BTJ40_19135).
Step 3: 5-Amino-6-(5'-phosphoribosylamino)uracil <=> 5-Amino-6-(5'-phospho-D-ribitylamino)uracil. 5-Amino-6-(5'-phospho-D-ribitylamino)uracil + NADP+ <=> 5-Amino-6-(5'-phosphoribosylamino)uracil + NADPH + H+ (R03458, EC 1.1.1.193). Catalysed by diaminohydroxyphosphoribosylaminopyrimidine deaminase / 5-amino-6-(5-phosphoribosylamino)uracil reductase: ribD.
Step 4: 5-Amino-6-(5'-phospho-D-ribitylamino)uracil <=> 5-Amino-6-(1-D-ribitylamino)uracil. Reaction R07280. No gene is listed for this step.
Step 5: New starting compound: D-Ribulose 5-phosphate <=> L-3,4-Dihydroxybutan-2-one 4-phosphate. D-Ribulose 5-phosphate <=> L-3,4-Dihydroxybutan-2-one 4-phosphate + Formate (R07281, EC 4.1.99.12). Catalysed by 3,4-dihydroxy 2-butanone 4-phosphate synthase / GTP cyclohydrolase II: ribB.
Step 6: 5-Amino-6-(1-D-ribitylamino)uracil + L-3,4-Dihydroxybutan-2-one 4-phosphate <=> 6,7-Dimethyl-8-(D-ribityl)lumazine. 5-Amino-6-(1-D-ribitylamino)uracil + L-3,4-Dihydroxybutan-2-one 4-phosphate <=> 6,7-Dimethyl-8-(D-ribityl)lumazine + 2 H2O + Orthophosphate (R04457, EC 2.5.1.78). Catalysed by 6,7-dimethyl-8-ribityllumazine synthase: BTJ40_19120.
Step 7: 6,7-Dimethyl-8-(D-ribityl)lumazine <=> Riboflavin. 2 6,7-Dimethyl-8-(D-ribityl)lumazine <=> Riboflavin + 5-Amino-6-(1-D-ribitylamino)uracil (R00066, EC 2.5.1.9). Catalysed by riboflavin synthase: BTJ40_19130.
Step 8: Riboflavin <=> FMN. ATP + Riboflavin <=> ADP + FMN (R00549, EC 2.7.1.26). Catalysed by riboflavin kinase / FMN adenylyltransferase: BTJ40_02960.
Step 9: FMN <=> FAD. ATP + FMN <=> Diphosphate + FAD (R00161, EC 2.7.7.2). Catalysed by riboflavin kinase / FMN adenylyltransferase: BTJ40_02960.

[Cobalamin biosynthesis, cobyrinate a,c-diamide => cobalamin (module M00122, partly present)]
Step 1: Cob(II)yrinate a,c diamide <=> Adenosyl cobyrinate a,c diamide. 2 ATP + 2 Cob(II)yrinate a,c diamide + [Reduced NADPH---hemoprotein reductase] <=> 2 Triphosphate + 2 Adenosyl cobyrinate a,c diamide + [Oxidized NADPH---hemoprotein reductase] (R12184, EC 2.5.1.17). Catalysed by cob(I)alamin adenosyltransferase: cobO (BTJ40_10305).
Step 2: Adenosyl cobyrinate a,c diamide <=> Adenosyl cobyrinate hexaamide. Adenosyl cobyrinate a,c diamide + 4 L-Glutamine + 4 ATP + 4 H2O <=> Adenosyl cobyrinate hexaamide + 4 L-Glutamate + 4 Orthophosphate + 4 ADP (R05225, EC 6.3.5.10). Catalysed by adenosylcobyric acid synthase: BTJ40_10310.
Step 3: Adenosyl cobyrinate hexaamide <=> Adenosyl cobinamide. Reaction R07302. No gene is listed for this step.
Step 4: Adenosyl cobinamide <=> Adenosyl cobinamide phosphate. Adenosyl cobinamide + ATP <=> Adenosyl cobinamide phosphate + ADP (R05221, EC 2.7.1.156). Catalysed by adenosylcobinamide kinase / adenosylcobinamide-phosphate guanylyltransferase: BTJ40_10325. Alternatively: Adenosyl cobinamide + GTP <=> Adenosyl cobinamide phosphate + GDP (R06558, EC 2.7.1.156). Catalysed by adenosylcobinamide kinase / adenosylcobinamide-phosphate guanylyltransferase: BTJ40_10325.
Step 5: Adenosyl cobinamide phosphate <=> Adenosine-GDP-cobinamide. Adenosyl cobinamide phosphate + GTP <=> Adenosine-GDP-cobinamide + Diphosphate (R05222, EC 2.7.7.62). Catalysed by adenosylcobinamide kinase / adenosylcobinamide-phosphate guanylyltransferase: BTJ40_10325.
Step 6: New starting compound: Dimethylbenzimidazole <=> N1-(5-Phospho-alpha-D-ribosyl)-5,6-dimethylbenzimidazole. Nicotinate D-ribonucleotide + Dimethylbenzimidazole <=> Nicotinate + N1-(5-Phospho-alpha-D-ribosyl)-5,6-dimethylbenzimidazole + H+ (R04148, EC 2.4.2.21). Catalysed by nicotinate-nucleotide--dimethylbenzimidazole phosphoribosyltransferase: cobT (BTJ40_10330).
Step 7: N1-(5-Phospho-alpha-D-ribosyl)-5,6-dimethylbenzimidazole <=> alpha-Ribazole. N1-(5-Phospho-alpha-D-ribosyl)-5,6-dimethylbenzimidazole + H2O <=> alpha-Ribazole + Orthophosphate (R04594, EC 3.1.3.73). Catalysed by alpha-ribazole phosphatase: BTJ40_10335.
Step 8: Adenosine-GDP-cobinamide + alpha-Ribazole <=> Cobamide coenzyme. Cobamide coenzyme + GMP <=> Adenosine-GDP-cobinamide + alpha-Ribazole (R05223, EC 2.7.8.26). Catalysed by adenosylcobinamide-GDP ribazoletransferase: cobS (BTJ40_10340).

[C5 isoprenoid biosynthesis, non-mevalonate pathway (module M00096, partly present)]
Step 1: D-Glyceraldehyde 3-phosphate + Pyruvate <=> 1-Deoxy-D-xylulose 5-phosphate. Pyruvate + D-Glyceraldehyde 3-phosphate <=> 1-Deoxy-D-xylulose 5-phosphate + CO2 (R05636, EC 2.2.1.7). Catalysed by 1-deoxy-D-xylulose-5-phosphate synthase: BTJ40_18995.
Step 2: 1-Deoxy-D-xylulose 5-phosphate <=> 2-C-Methyl-D-erythritol 4-phosphate. 2-C-Methyl-D-erythritol 4-phosphate + NADP+ <=> 1-Deoxy-D-xylulose 5-phosphate + NADPH + H+ (R05688, EC 1.1.1.267). Catalysed by 1-deoxy-D-xylulose-5-phosphate reductoisomerase: BTJ40_15865.
Step 3: 2-C-Methyl-D-erythritol 4-phosphate <=> 4-(Cytidine 5'-diphospho)-2-C-methyl-D-erythritol. 2-C-Methyl-D-erythritol 4-phosphate + CTP <=> 4-(Cytidine 5'-diphospho)-2-C-methyl-D-erythritol + Diphosphate (R05633, EC 2.7.7.60). Catalysed by 2-C-methyl-D-erythritol 4-phosphate cytidylyltransferase: BTJ40_06430.
Step 4: 4-(Cytidine 5'-diphospho)-2-C-methyl-D-erythritol <=> 2-Phospho-4-(cytidine 5'-diphospho)-2-C-methyl-D-erythritol. 4-(Cytidine 5'-diphospho)-2-C-methyl-D-erythritol + ATP <=> 2-Phospho-4-(cytidine 5'-diphospho)-2-C-methyl-D-erythritol + ADP (R05634, EC 2.7.1.148). Catalysed by 4-diphosphocytidyl-2-C-methyl-D-erythritol kinase: BTJ40_17275.
Step 5: 2-Phospho-4-(cytidine 5'-diphospho)-2-C-methyl-D-erythritol <=> 2-C-Methyl-D-erythritol 2,4-cyclodiphosphate. 2-Phospho-4-(cytidine 5'-diphospho)-2-C-methyl-D-erythritol <=> 2-C-Methyl-D-erythritol 2,4-cyclodiphosphate + CMP (R05637, EC 4.6.1.12). Catalysed by 2-C-methyl-D-erythritol 2,4-cyclodiphosphate synthase: BTJ40_06435.
Step 6: 2-C-Methyl-D-erythritol 2,4-cyclodiphosphate <=> 1-Hydroxy-2-methyl-2-butenyl 4-diphosphate. 2-C-Methyl-D-erythritol 2,4-cyclodiphosphate + 2 Reduced ferredoxin <=> 1-Hydroxy-2-methyl-2-butenyl 4-diphosphate + H2O + 2 Oxidized ferredoxin (R08689, EC 1.17.7.1). Catalysed by (E)-4-hydroxy-3-methylbut-2-enyl-diphosphate synthase: BTJ40_04635. Alternatively: 1-Hydroxy-2-methyl-2-butenyl 4-diphosphate + H2O + Oxidized flavodoxin <=> 2-C-Methyl-D-erythritol 2,4-cyclodiphosphate + Reduced flavodoxin (R10859, EC 1.17.7.3). Catalysed by (E)-4-hydroxy-3-methylbut-2-enyl-diphosphate synthase: BTJ40_04635.
Step 7: 1-Hydroxy-2-methyl-2-butenyl 4-diphosphate <=> Isopentenyl diphosphate. 1-Hydroxy-2-methyl-2-butenyl 4-diphosphate + 2 Reduced ferredoxin + 2 H+ <=> Isopentenyl diphosphate + 2 Oxidized ferredoxin + H2O (R05884, EC 1.17.7.4). Catalysed by 4-hydroxy-3-methylbut-2-en-1-yl diphosphate reductase: BTJ40_02980.
Step 8: Isopentenyl diphosphate <=> Dimethylallyl diphosphate. Reaction R01123. No gene is listed for this step.

[Thiamine biosynthesis, prokaryotes, AIR (+ DXP/glycine) => TMP/TPP (module M00895, partly present)]
Step 1: Sulfur-carrier protein <=> Adenylyl-[sulfur-carrier protein]. Sulfur-carrier protein + ATP <=> Adenylyl-[sulfur-carrier protein] + Diphosphate (R07459, EC 2.7.7.73). Catalysed by sulfur carrier protein ThiS adenylyltransferase: BTJ40_16205.
Step 2: Adenylyl-[sulfur-carrier protein] <=> Thiocarboxy-[sulfur-carrier protein]. [Enzyme]-S-sulfanylcysteine + Adenylyl-[sulfur-carrier protein] + Reduced acceptor <=> AMP + Thiocarboxy-[sulfur-carrier protein] + [Enzyme]-cysteine + Acceptor (R07461, EC 2.8.1.4). Catalysed by tRNA uracil 4-sulfurtransferase: BTJ40_20885.
Step 3: New starting compound: Glycine <=> Iminoglycine. Glycine + Oxygen <=> Iminoglycine + Hydrogen peroxide (R07463, EC 1.4.3.19). Catalysed by glycine oxidase: thiO (BTJ40_16225).
Step 4: 1-Deoxy-D-xylulose 5-phosphate + Iminoglycine + Thiocarboxy-[sulfur-carrier protein] <=> 2-[(2R,5Z)-2-Carboxy-4-methylthiazol-5(2H)-ylidene]ethyl phosphate. 1-Deoxy-D-xylulose 5-phosphate + Iminoglycine + Thiocarboxy-[sulfur-carrier protein] <=> 2-[(2R,5Z)-2-Carboxy-4-methylthiazol-5(2H)-ylidene]ethyl phosphate + Sulfur-carrier protein + 2 H2O (R10247, EC 2.8.1.10). Catalysed by thiazole synthase: BTJ40_16215.
Step 5: 2-[(2R,5Z)-2-Carboxy-4-methylthiazol-5(2H)-ylidene]ethyl phosphate <=> 2-(2-Carboxy-4-methylthiazol-5-yl)ethyl phosphate. Reaction R09977. No gene is listed for this step.
Step 6: New starting compound: Aminoimidazole ribotide <=> 4-Amino-2-methyl-5-(phosphooxymethyl)pyrimidine. Aminoimidazole ribotide + S-Adenosyl-L-methionine <=> 4-Amino-2-methyl-5-(phosphooxymethyl)pyrimidine + 5'-Deoxyadenosine + L-Methionine + Formate + CO (R03472, EC 4.1.99.17). Catalysed by phosphomethylpyrimidine synthase: BTJ40_16230.
Step 7: 4-Amino-2-methyl-5-(phosphooxymethyl)pyrimidine <=> 4-Amino-5-hydroxymethyl-2-methylpyrimidine diphosphate. ATP + 4-Amino-2-methyl-5-(phosphooxymethyl)pyrimidine <=> ADP + 4-Amino-5-hydroxymethyl-2-methylpyrimidine diphosphate (R04509, EC 2.7.4.7). Catalysed by hydroxymethylpyrimidine/phosphomethylpyrimidine kinase: BTJ40_02475; hydroxymethylpyrimidine kinase / phosphomethylpyrimidine kinase / thiamine-phosphate diphosphorylase: BTJ40_16210.
Step 8: 4-Amino-5-hydroxymethyl-2-methylpyrimidine diphosphate + 2-(2-Carboxy-4-methylthiazol-5-yl)ethyl phosphate <=> Thiamin monophosphate. 4-Amino-5-hydroxymethyl-2-methylpyrimidine diphosphate + 2-(2-Carboxy-4-methylthiazol-5-yl)ethyl phosphate <=> Thiamin monophosphate + Diphosphate + CO2 (R10712, EC 2.5.1.3). Catalysed by hydroxymethylpyrimidine kinase / phosphomethylpyrimidine kinase / thiamine-phosphate diphosphorylase: BTJ40_16210.
Step 9: Thiamin monophosphate <=> Thiamin diphosphate. ATP + Thiamin monophosphate <=> ADP + Thiamin diphosphate (R00617, EC 2.7.4.16). Catalysed by thiamine-monophosphate kinase: thiL (BTJ40_19110).

[Methionine biosynthesis, aspartate => homoserine => methionine (module M00017, partly present)]
Step 1: L-Aspartate <=> 4-Phospho-L-aspartate. Reaction R00480 (BTJ40_11685, BTJ40_16285), as in step 1 of module M00016.
Step 2: 4-Phospho-L-aspartate <=> L-Aspartate 4-semialdehyde. Reaction R02291 (asd, BTJ40_07125), as in step 2 of module M00016.
Step 3: L-Aspartate 4-semialdehyde <=> L-Homoserine. L-Homoserine + NAD+ <=> L-Aspartate 4-semialdehyde + NADH + H+ (R01773, EC 1.1.1.3). Catalysed by homoserine dehydrogenase: BTJ40_15760. Alternatively: L-Homoserine + NADP+ <=> L-Aspartate 4-semialdehyde + NADPH + H+ (R01775, EC 1.1.1.3). Catalysed by homoserine dehydrogenase: BTJ40_15760.
Step 4: L-Homoserine <=> O-Succinyl-L-homoserine. Succinyl-CoA + L-Homoserine <=> CoA + O-Succinyl-L-homoserine (R01777, EC 2.3.1.46). Catalysed by homoserine O-acetyltransferase/O-succinyltransferase: BTJ40_01170.
Step 5: O-Succinyl-L-homoserine <=> L-Cystathionine. Reaction R03260. No gene is listed for this step.
Step 6: From the product of step 3: L-Homoserine <=> O-Phospho-L-homoserine. Reaction R01771. No gene is listed for this step.
Step 7: O-Phospho-L-homoserine <=> L-Cystathionine. Reaction R13363. No gene is listed for this step.
Step 8: L-Cystathionine <=> L-Homocysteine. Reaction R01286. No gene is listed for this step.
Step 9: L-Homocysteine <=> L-Methionine. 5-Methyltetrahydrofolate + L-Homocysteine <=> Tetrahydrofolate + L-Methionine (R00946, EC 2.1.1.13). Catalysed by 5-methyltetrahydrofolate--homocysteine methyltransferase: BTJ40_09785. Alternatively: 5-Methyltetrahydropteroyltri-L-glutamate + L-Homocysteine <=> Tetrahydropteroyltri-L-glutamate + L-Methionine (R04405, EC 2.1.1.14). Catalysed by 5-methyltetrahydropteroyltriglutamate--homocysteine methyltransferase: BTJ40_04390, BTJ40_16115.

[Pimeloyl-ACP biosynthesis, BioC-BioH pathway, malonyl-ACP => pimeloyl-ACP (module M00572, partly present)]
Step 1: Malonyl-[acyl-carrier protein] <=> Malonyl-[acp] methyl ester. S-Adenosyl-L-methionine + Malonyl-[acyl-carrier protein] <=> S-Adenosyl-L-homocysteine + Malonyl-[acp] methyl ester (R09543, EC 2.1.1.197). Catalysed by malonyl-CoA O-methyltransferase: bioC (BTJ40_02040).
Step 2: Malonyl-[acp] methyl ester <=> 3-Ketoglutaryl-[acp] methyl ester. Malonyl-[acp] methyl ester + Malonyl-[acyl-carrier protein] <=> 3-Ketoglutaryl-[acp] methyl ester + CO2 + Acyl-carrier protein (R10115, EC 2.3.1.179, 2.3.1.41). Catalysed by 3-oxoacyl-[acyl-carrier-protein] synthase I: BTJ40_00450, BTJ40_02885; 3-oxoacyl-[acyl-carrier-protein] synthase II: BTJ40_00465, fabF.
Step 3: 3-Ketoglutaryl-[acp] methyl ester <=> 3-Hydroxyglutaryl-[acp] methyl ester. 3-Ketoglutaryl-[acp] methyl ester + NADPH + H+ <=> 3-Hydroxyglutaryl-[acp] methyl ester + NADP+ (R10116, EC 1.1.1.100). Catalysed by 3-oxoacyl-[acyl-carrier protein] reductase: BTJ40_00460, BTJ40_05535, BTJ40_11790, fabG.
Step 4: 3-Hydroxyglutaryl-[acp] methyl ester <=> Enoylglutaryl-[acp] methyl ester. 3-Hydroxyglutaryl-[acp] methyl ester <=> Enoylglutaryl-[acp] methyl ester + H2O (R10117, EC 4.2.1.59). Catalysed by 3-hydroxyacyl-[acyl-carrier-protein] dehydratase: fabZ.
Step 5: Enoylglutaryl-[acp] methyl ester <=> Glutaryl-[acp] methyl ester. Reaction R10118. No gene is listed for this step.
Step 6: Glutaryl-[acp] methyl ester <=> 3-Ketopimeloyl-[acp] methyl ester. Glutaryl-[acp] methyl ester + Malonyl-[acyl-carrier protein] <=> 3-Ketopimeloyl-[acp] methyl ester + CO2 + Acyl-carrier protein (R10119, EC 2.3.1.179, 2.3.1.41). Catalysed by 3-oxoacyl-[acyl-carrier-protein] synthase I: BTJ40_00450, BTJ40_02885; 3-oxoacyl-[acyl-carrier-protein] synthase II: BTJ40_00465, fabF.
Step 7: 3-Ketopimeloyl-[acp] methyl ester <=> 3-Hydroxypimeloyl-[acp] methyl ester. 3-Ketopimeloyl-[acp] methyl ester + NADPH + H+ <=> 3-Hydroxypimeloyl-[acp] methyl ester + NADP+ (R10120, EC 1.1.1.100). Catalysed by 3-oxoacyl-[acyl-carrier protein] reductase: BTJ40_00460, BTJ40_05535, BTJ40_11790, fabG.
Step 8: 3-Hydroxypimeloyl-[acp] methyl ester <=> Enoylpimeloyl-[acp] methyl ester. 3-Hydroxypimeloyl-[acp] methyl ester <=> Enoylpimeloyl-[acp] methyl ester + H2O (R10121, EC 4.2.1.59). Catalysed by 3-hydroxyacyl-[acyl-carrier-protein] dehydratase: fabZ.
Step 9: Enoylpimeloyl-[acp] methyl ester <=> Pimeloyl-[acyl-carrier protein] methyl ester. Reaction R10122. No gene is listed for this step.
Step 10: Pimeloyl-[acyl-carrier protein] methyl ester <=> Pimeloyl-[acyl-carrier protein]. Reaction R09725. No gene is listed for this step.

[PreQ1 biosynthesis, GTP => 7-Aminomethyl-7-deazaguanine (module M00988, partly present)]
Step 1: GTP <=> Formamidopyrimidine nucleoside triphosphate. Reaction R00428 (folE), as in step 1 of module M00126.
Step 2: Formamidopyrimidine nucleoside triphosphate <=> 2,5-Diaminopyrimidine nucleoside triphosphate. Reaction R05046 (folE), as in step 2 of module M00126.
Step 3: 2,5-Diaminopyrimidine nucleoside triphosphate <=> 2,5-Diamino-6-(5'-triphosphoryl-3',4'-trihydroxy-2'-oxopentyl)-amino-4-oxopyrimidine. Reaction R05048 (folE), as in step 3 of module M00126.
Step 4: 2,5-Diamino-6-(5'-triphosphoryl-3',4'-trihydroxy-2'-oxopentyl)-amino-4-oxopyrimidine <=> 7,8-Dihydroneopterin 3'-triphosphate. Reaction R04639 (folE), as in step 4 of module M00126.
Step 5: 7,8-Dihydroneopterin 3'-triphosphate <=> 6-Carboxy-5,6,7,8-tetrahydropterin. Reaction R09959. No gene is listed for this step.
Step 6: 6-Carboxy-5,6,7,8-tetrahydropterin <=> 7-Carboxy-7-carbaguanine. 6-Carboxy-5,6,7,8-tetrahydropterin <=> 7-Carboxy-7-carbaguanine + Ammonia (R10002, EC 4.3.99.3). Catalysed by 7-carboxy-7-deazaguanine synthase: BTJ40_03715.
Step 7: 7-Carboxy-7-carbaguanine <=> 7-Cyano-7-carbaguanine. 2 ATP + Ammonia + 7-Carboxy-7-carbaguanine <=> 2 AMP + 2 Diphosphate + 7-Cyano-7-carbaguanine (R09978, EC 6.3.4.20). Catalysed by 7-cyano-7-deazaguanine synthase: queC (BTJ40_03720).
Step 8: 7-Cyano-7-carbaguanine <=> 7-Aminomethyl-7-carbaguanine. 7-Aminomethyl-7-carbaguanine + 2 NADP+ <=> 7-Cyano-7-carbaguanine + 2 NADPH + 2 H+ (R07605, EC 1.7.1.13). Catalysed by 7-cyano-7-deazaguanine reductase: queF (BTJ40_07885).

[De novo pyrimidine biosynthesis, glutamine (+ PRPP) => UMP (module M00051, partly present)]
Step 1: L-Glutamine <=> Carbamoyl phosphate. 2 ATP + L-Glutamine + HCO3- + H2O <=> 2 ADP + Orthophosphate + L-Glutamate + Carbamoyl phosphate (R00575, EC 6.3.5.5). Catalysed by carbamoyl-phosphate synthase large subunit: carB (BTJ40_18395); carbamoyl-phosphate synthase small subunit: BTJ40_18400.
Step 2: Carbamoyl phosphate <=> N-Carbamoyl-L-aspartate. Carbamoyl phosphate + L-Aspartate <=> Orthophosphate + N-Carbamoyl-L-aspartate (R01397, EC 2.1.3.2). Catalysed by aspartate carbamoyltransferase catalytic subunit: BTJ40_04485.
Step 3: N-Carbamoyl-L-aspartate <=> (S)-Dihydroorotate. (S)-Dihydroorotate + H2O <=> N-Carbamoyl-L-aspartate (R01993, EC 3.5.2.3). Catalysed by dihydroorotase: BTJ40_05420.
Step 4: (S)-Dihydroorotate <=> Orotate. (S)-Dihydroorotate + Quinone <=> Orotate + Hydroquinone (R01868, EC 1.3.5.2). Catalysed by dihydroorotate dehydrogenase: BTJ40_14020.
Step 5: Orotate + 5-Phospho-alpha-D-ribose 1-diphosphate <=> Orotidine 5'-phosphate. Orotidine 5'-phosphate + Diphosphate <=> Orotate + 5-Phospho-alpha-D-ribose 1-diphosphate (R01870, EC 2.4.2.10). Catalysed by orotate phosphoribosyltransferase: BTJ40_21645.
Step 6: Orotidine 5'-phosphate <=> UMP. Orotidine 5'-phosphate <=> UMP + CO2 (R00965, EC 4.1.1.23). Catalysed by orotidine-5'-phosphate decarboxylase: BTJ40_14970.

[Petrobactin biosynthesis, spermidine => petrobactin (module M01060, partly present)]
Step 1: 3-Dehydroshikimate <=> 3,4-Dihydroxybenzoate. 3-Dehydroshikimate <=> 3,4-Dihydroxybenzoate + H2O (R01627, EC 4.2.1.118). Catalysed by 3-dehydroshikimate dehydratase: BTJ40_19060.
Step 2: 3,4-Dihydroxybenzoate <=> (3,4-Dihydroxybenzoyl)adenylate. ATP + 3,4-Dihydroxybenzoate <=> Diphosphate + (3,4-Dihydroxybenzoyl)adenylate (R12576, EC 6.2.1.62). Catalysed by 3,4-dihydroxybenzoate---[aryl-carrier protein] ligase: BTJ40_19050.
Step 3: (3,4-Dihydroxybenzoyl)adenylate <=> 3,4-Dihydroxybenzoyl-[aryl-carrier protein]. (3,4-Dihydroxybenzoyl)adenylate + Aryl-carrier protein <=> AMP + 3,4-Dihydroxybenzoyl-[aryl-carrier protein] (R12577, EC 6.2.1.62). Catalysed by 3,4-dihydroxybenzoate---[aryl-carrier protein] ligase: BTJ40_19050.
Step 4: New starting compound: Spermidine + Citrate <=> N-Citryl-spermidine. Spermidine + Citrate + ATP <=> N-Citryl-spermidine + AMP + Diphosphate (R12596, EC 6.3.2.-). Catalysed by spermidine-citrate ligase: BTJ40_19040.
